One subsystem of Lactobacillus salivarius strain NCIMB8816 (Tjmoutinho/Lactobacillus), a genome-scale metabolic model of Ligilactobacillus salivarius: 7 reactions and 3 genes.
The model file names no subsystems; reactions are grouped by the subsystem or pathway that their identifiers have in BiGG, VMH, KEGG or MetaCyc, so a group may be only a fragment of its pathway.

reaction | equation | compartment | EC | gene rule | PMID
GTP 8,9-hydrolase | H2O + GTP -> Formamidopyrimidine nucleoside triphosphate | cytosol | 3.5.4.16 | 1624__SBML_DOT/SBML_DOT__peg_._1620 | -
formamidopyrimidine nucleoside triphosphate amidohydrolase | H2O + Formamidopyrimidine nucleoside triphosphate <-> Formate + H+ + 2,5-Diaminopyrimidine nucleoside triphosphate | cytosol | 3.5.4.16 | 1624__SBML_DOT/SBML_DOT__peg_._1620 | -
2,5-Diaminopyrimidine nucleoside triphosphate mutase | 2,5-Diaminopyrimidine nucleoside triphosphate <-> 2,5-Diamino-6-(5'-triphosphoryl-3',4'-trihydroxy-2'-oxopentyl)- amino-4-oxopyrimidine | cytosol | 3.5.4.16 | 1624__SBML_DOT/SBML_DOT__peg_._1620 | -
2-Amino-4-hydroxy-6-(erythro-1,2,3-trihydroxypropyl) dihydropteridine triphosphate hydrolase | 2,5-Diamino-6-(5'-triphosphoryl-3',4'-trihydroxy-2'-oxopentyl)- amino-4-oxopyrimidine -> H2O + 7,8-Dihydroneopterin 3'-triphosphate | cytosol | 3.5.4.16 | 1624__SBML_DOT/SBML_DOT__peg_._1620 | -
2-Amino-4-hydroxy-6-(erythro-1,2,3-trihydroxypropyl) dihydropteridine triphosphate phosphohydrolase (alkaline optimum) | 3 H2O + 7,8-Dihydroneopterin 3'-triphosphate -> 3 Phosphate + 3 H+ + Dihydroneopterin | cytosol | 3.1.3.1 | 1624__SBML_DOT/SBML_DOT__peg_._243 | -
7,8-dihydropteroate:L-glutamate ligase (ADP-forming) | ATP + L-Glutamate + Dihydropteroate -> ADP + Phosphate + H+ + Dihydrofolate | cytosol | 6.3.2.12, 6.3.2.17 | 1624__SBML_DOT/SBML_DOT__peg_._1755 and 1624__SBML_DOT/SBML_DOT__peg_._1755 | -
Tetrahydrofolate:L-glutamate gamma-ligase (ADP-forming) | ATP + L-Glutamate + Tetrahydrofolate -> ADP + Phosphate + H+ + THF-L-glutamate | cytosol | 6.3.2.17 | 1624__SBML_DOT/SBML_DOT__peg_._1755 and 1624__SBML_DOT/SBML_DOT__peg_._1755 | -

Subsystem: Folate biosynthesis